One subsystem of SRR9205593.asm1 (Gibbons-Lab/2021_microbiome_course_data), a genome-scale metabolic model of an organism or community that the file does not name: 11 reactions and 7 genes.
The model file names no subsystems; reactions are grouped by the subsystem or pathway that their identifiers have in BiGG, VMH, KEGG or MetaCyc, so a group may be only a fragment of its pathway.

1. DGTP:pyruvate 2-O-phosphotransferase, cytosol, EC 2.7.1.40
   DGDP + H+ + Phosphoenolpyruvate → DGTP + Pyruvate  (cytosol)
   Genes: k141_113_159

2. ANTDR
   ATP + Reduced FMN → DATP + FMN C17H19N4O9P + H2O  (cytosol)
   Genes: k141_68_54

3. AP3S
   ADP + ATP + 4 H+ → P1,P3-Bis(5-adenosyl) triphosphate + Diphosphate  (cytosol)
   Genes: k141_47_3

4. TPHAP
   H2O + P1,P3-Bis(5-adenosyl) triphosphate → ADP + AMP + 5 H+  (cytosol)

5. ATAH_1
   Allantoate + H2O ⇌ (-)-Ureidoglycolate + Urea  (cytosol)

6. Deoxyguanosine kinase, EC 2.7.1.113, 2.7.1.145, 2.7.1.74
   ATP + Deoxyguanosine → ADP + DGMP + H+  (cytosol)
   Genes: k141_68_70

7. GDPDPKE
   ATP + GTP + 6 H+ → AMP + PppGpp  (cytosol)
   Genes: k141_59_159

8. PPGPPDPE
   H2O + PppGpp → GTP + 7 H+ + Diphosphate  (cytosol)
   Genes: k141_59_159

9. Nucleoside diphosphate kinase  ATPIDP, EC 2.7.4.6
   ATP + IDP ⇌ ADP + ITP  (cytosol)
   Genes: k141_36_83 or k141_85_14

10. RNTR2_2
   Reduced FMN + GTP → DGTP + FMN C17H19N4O9P + H2O  (cytosol)
   Genes: k141_68_54

11. DATP:pyruvate O2-phosphotransferase Purine metabolism EC:2.7.1.40
   DADP + H+ + Phosphoenolpyruvate → DATP + Pyruvate  (cytosol)
   Genes: k141_113_159

Subsystem: Purine metabolism